One subsystem of BIFADO (manuelgloeckler/ncmw), a genome-scale metabolic model of an organism or community that the file does not name: 15 reactions and 11 genes.

1. L-threonine deaminase, EC 4.3.1.19
   L-Threonine_C4H9NO3 → Ammonium_H3N + 2-Oxobutanoate_C4H6O3  (cytosol)
   Genes: BIFADO_01428

2. 2-aceto-2-hydroxybutanoate synthase, EC 2.2.1.6
   H+ + Pyruvate_C3H4O3 + 2-Oxobutanoate_C4H6O3 → CO2_CO2 + (S)-2-Aceto-2-hydroxybutanoate_C6H10O4  (cytosol)
   Genes: BIFADO_00443 and BIFADO_00444

3. ketol-acid reductoisomerase (2-Acetolactate), EC 1.1.1.86
   H+ + NADPH_C21H30N7O17P3 + (S)-2-Aceto-2-hydroxybutanoate_C6H10O4 ⇌ NADP+_C21H28N7O17P3 + (R)-2,3-Dihydroxy-3-methylpentanoate_C6H12O4  (cytosol)
   Genes: BIFADO_00253 and BIFADO_00254

4. ketol-acid reductoisomerase (2,3-dihydroxy-3-methylbutanoate), EC 1.1.1.86
   NADP+_C21H28N7O17P3 + (R)-2,3-Dihydroxy-3-methylbutanoate_C5H10O4 ⇌ H+ + NADPH_C21H30N7O17P3 + (S)-2-Acetolactate_C5H8O4  (cytosol)
   Genes: BIFADO_00253 and BIFADO_00254

5. Dihydroxy-acid dehydratase (2,3-dihydroxy-3-methylpentanoate), EC 4.2.1.9
   (R)-2,3-Dihydroxy-3-methylpentanoate_C6H12O4 → H2O_H2O + (S)-3-Methyl-2-oxopentanoate_C6H10O3  (cytosol)
   Genes: BIFADO_00853

6. isoleucine transaminase, EC 2.6.1.42
   L-Isoleucine_C6H13NO2 + 2-Oxoglutarate_C5H6O5 ⇌ L-Glutamate_C5H9NO4 + (S)-3-Methyl-2-oxopentanoate_C6H10O3  (cytosol)
   Genes: BIFADO_01265

7. leucine transaminase (irreversible), EC 2.6.1.42
   L-Glutamate_C5H9NO4 + 4-Methyl-2-oxopentanoate_C6H10O3 → L-Leucine_C6H13NO2 + 2-Oxoglutarate_C5H6O5  (cytosol)
   Genes: BIFADO_01265

8. valine transaminase, EC 2.6.1.42
   L-Valine_C5H11NO2 + 2-Oxoglutarate_C5H6O5 ⇌ L-Glutamate_C5H9NO4 + 3-Methyl-2-oxobutanoate_C5H8O3  (cytosol)
   Genes: BIFADO_01265

9. 2-isopropylmalate synthase, EC 2.3.3.13
   H2O_H2O + Acetyl-CoA_C23H38N7O17P3S + 3-Methyl-2-oxobutanoate_C5H8O3 → H+ + Coenzyme A_C21H36N7O16P3S + 3-Carboxy-3-hydroxy-4-methylpentanoate_C7H12O5  (cytosol)
   Genes: BIFADO_00347

10. 2-isopropylmalate hydratase, EC 4.2.1.33
   H2O_H2O + 2-Isopropylmaleate_C7H10O4 ⇌ 3-Carboxy-3-hydroxy-4-methylpentanoate_C7H12O5  (cytosol)
   Genes: BIFADO_00388 and BIFADO_00389

11. 3-isopropylmalate dehydratase, EC 4.2.1.33
   3-Carboxy-2-hydroxy-4-methylpentanoate_C7H12O5 ⇌ H2O_H2O + 2-Isopropylmaleate_C7H10O4  (cytosol)
   Genes: BIFADO_00388 and BIFADO_00389

12. dihydroxy-acid dehydratase (2,3-dihydroxy-3-methylbutanoate), EC 4.2.1.9
   (R)-2,3-Dihydroxy-3-methylbutanoate_C5H10O4 → H2O_H2O + 3-Methyl-2-oxobutanoate_C5H8O3  (cytosol)
   Genes: BIFADO_00853

13. 3-isopropylmalate dehydrogenase, EC 1.1.1.85
   NAD+_C21H27N7O14P2 + 3-Carboxy-2-hydroxy-4-methylpentanoate_C7H12O5 → H+ + NADH_C21H29N7O14P2 + 3-Carboxy-4-methyl-2-oxopentanoate_C7H10O5  (cytosol)
   Genes: BIFADO_01824

14. 2-Oxo-4-methyl-3-carboxypentanoate decarboxylation, EC 1.1.1.85
   H+ + 3-Carboxy-4-methyl-2-oxopentanoate_C7H10O5 → CO2_CO2 + 4-Methyl-2-oxopentanoate_C6H10O3  (cytosol)
   Genes: BIFADO_01824

15. acetolactate synthase, EC 2.2.1.6
   H+ + 2 Pyruvate_C3H4O3 → CO2_CO2 + (S)-2-Acetolactate_C5H8O4  (cytosol)
   Genes: BIFADO_00443 and BIFADO_00444

Genes: BIFADO_01428, BIFADO_00443, BIFADO_00444, BIFADO_00253, BIFADO_00254, BIFADO_00853, BIFADO_01265, BIFADO_00347, BIFADO_00388, BIFADO_00389, BIFADO_01824

Subsystem: Valine, Leucine, and Isoleucine